EMBL GEMs Eubacterium saphenum ATCC 49989: Lipids
Organism: Eubacterium saphenum ATCC 49989
4 reactions and 2 genes.
The model file names no subsystems; reactions are grouped by the subsystem or pathway that their identifiers have in BiGG, VMH, KEGG or MetaCyc, so a group may be only a fragment of its pathway.

1. Acetyl CoA C acyltransferase  decanoyl CoA, EC 2.3.1.16
   Acetyl-CoA + Decanoyl CoA <-> 3-Oxododecanoyl-CoA + CoA  (cytosol)
   Genes: WP_005837976.1

2. Acetyl CoA C acyltransferase  dodecanoyl CoA
   Acetyl-CoA + Dodecanoyl CoA n C120CoA <-> 3-Oxotetradecanoyl-CoA + CoA  (cytosol)
   Genes: WP_005837976.1

3. Acyl CoA dehydrogenase  decanoyl CoA, EC 1.1.1, 1.3.99.3
   NAD+ + Decanoyl CoA <-> Trans-Dec-2-enoyl-CoA + H+ + NADH  (cytosol)
   Genes: WP_005838458.1

4. Acyl CoA dehydrogenase  dodecanoyl CoA
   NAD+ + Dodecanoyl CoA n C120CoA <-> H+ + NADH + Trans Dodec 2 enoyl CoA  (cytosol)
   Genes: WP_005838458.1

Genes: WP_005837976.1, WP_005838458.1